One subsystem of EMBL GEMs Cupriavidus metallidurans CH34, a genome-scale metabolic model of Cupriavidus metallidurans CH34: 3 reactions and 5 genes.
The model file names no subsystems; reactions are grouped by the subsystem or pathway that their identifiers have in BiGG, VMH, KEGG or MetaCyc, so a group may be only a fragment of its pathway.

1. Acetyl-CoA synthase (propionate), EC 6.2.1.17
   ATP + CoA + Propionate (n-C3:0) => AMP + Propanoyl-CoA + Diphosphate  (cytosol)
   Genes: WP_011517271.1 or WP_011520144.1

2. Propionyl-CoA carboxylase, EC 6.4.1.3
   ATP + Bicarbonate + Propanoyl-CoA => ADP + H+ + (S)-Methylmalonyl-CoA + Phosphate  (cytosol)
   Genes: WP_011516455.1 and WP_029310067.1

3. (S)-Methylmalonate semialdehyde:NAD+ oxidoreductase (CoA-propanoylating), EC 1.2.1.27
   CoA + NAD+ + (S)-Methylmalonate semialdehyde => CO2 + NADH + Propanoyl-CoA  (cytosol)
   Genes: NDB4MOL1_RS12800

Subsystem: Propanoate metabolism